curated_model_2017_09_19_15:38:26 (gulermalaria/iPfal17_curation): Exchange/demand reaction
Organism: an organism or community that the file does not name
83 reactions.
The model file names no subsystems; reactions are grouped by the subsystem or pathway that their identifiers have in BiGG, VMH, KEGG or MetaCyc, so a group may be only a fragment of its pathway.

Boundary reactions, extracellular, both ways: 4_Aminobutanoate; Acetate; Acetaldehyde; Adenine; Adenosine; 2_Oxoglutarate; L_Alanine; L_Arginine; L_Asparagine; L_Aspartate; Choline; Citrate; CO2; L_Cysteine; Cytidine; Deoxyadenosine; Deoxycytidine; Dodecanoate n C120; Deoxyguanosine; Deoxyinosine; Deoxyuridine; Ethanolamine; Fe2; Formate; D_Fructose; Fumarate; D Glucose 6 phosphate; D_Glucosamine; L_Glutamine; L_Glutamate; Glycine; Glycerol; Guanosine; Oxidized_glutathione; Reduced_glutathione; Guanine; H; H2O; Hydrogen_peroxide; Hexadecanoate n C160; L_Histidine; Hypoxanthine; L_Isoleucine; myo_Inositol; Inosine; D_Lactate; L_Leucine; L_Lysine; L_Malate; Maltose; D_Mannose; L_Methionine; Nicotinate; Ammonium; Nitric_oxide; Nitrite; Nitrate; O2; octadecanoate n C180; octadecenoate n C181; Ornithine; L_Phenylalanine; Phosphate; R_Pantothenate; L_Proline; Putrescine; D_Sorbitol; L_Serine; Sulfate; Spermidine; Succinate; Thiamin; L_Threonine; L_Tryptophan; tetradecanoate n C140; L_Tyrosine; Uracil; Urea; Uridine; L_Valine; Xanthine; Xanthosine.
Boundary reactions, extracellular, enters the system: Pyruvate.